One subsystem of EMBL GEMs Nocardia soli Y48, a genome-scale metabolic model of Nocardia soli Y48: 12 reactions and 19 genes.
The model file names no subsystems; reactions are grouped by the subsystem or pathway that their identifiers have in BiGG, VMH, KEGG or MetaCyc, so a group may be only a fragment of its pathway.

- L-Aspartate + ATP <-> 4-Phospho-L-aspartate + ADP in the cytosol. Aspartate kinase (EC 2.7.2.4), encoded by WP_071925869.1.
- L-Aspartate 4-semialdehyde + Nicotinamide adenine dinucleotide phosphate + Phosphate <-> 4-Phospho-L-aspartate + H+ + Nicotinamide adenine dinucleotide phosphate - reduced in the cytosol. Aspartate-semialdehyde dehydrogenase (EC 1.2.1.11), encoded by WP_071925870.1.
- L-Homoserine + Nicotinamide adenine dinucleotide phosphate <-> L-Aspartate 4-semialdehyde + H+ + Nicotinamide adenine dinucleotide phosphate - reduced in the cytosol. Homoserine dehydrogenase (NADPH) (EC 1.1.1.3), encoded by WP_071926659.1.
- L-Aspartate 4-semialdehyde + Pyruvate -> 2,3-Dihydrodipicolinate + H+ + 2 H2O in the cytosol. Dihydrodipicolinate synthase, encoded by WP_071928217.1 or WP_071929180.1.
- 2,3-Dihydrodipicolinate + H+ + Nicotinamide adenine dinucleotide phosphate - reduced -> Nicotinamide adenine dinucleotide phosphate + 2,3,4,5-Tetrahydrodipicolinate in the cytosol. Dihydrodipicolinate reductase (NADPH) (EC 1.3.1.26), encoded by WP_071929186.1.
- H2O + Succinyl-CoA + 2,3,4,5-Tetrahydrodipicolinate -> Coenzyme A + N-Succinyl-2-L-amino-6-oxoheptanedioate in the cytosol. Tetrahydrodipicolinate succinylase (EC 2.3.1.117), encoded by WP_071930042.1 or WP_071931888.1.
- 2-Oxoglutarate + N-Succinyl-LL-2,6-diaminoheptanedioate <-> L-Glutamate + N-Succinyl-2-L-amino-6-oxoheptanedioate in the cytosol. Succinyldiaminopimelate transaminase (EC 2.6.1.17), encoded by WP_071926269.1 or WP_071929913.1.
- ATP + L-Homoserine -> ADP + H+ + O-Phospho-L-homoserine in the cytosol. Homoserine kinase (EC 2.7.1.39), encoded by WP_071926661.1.
- H2O + O-Phospho-L-homoserine -> Phosphate + L-Threonine in the cytosol. Threonine synthase (EC 4.2.3.1), encoded by WP_071926660.1 or WP_084759556.1.
- H2O + N-Succinyl-LL-2,6-diaminoheptanedioate -> LL-2,6-Diaminoheptanedioate + Succinate in the cytosol. Succinyl-diaminopimelate desuccinylase (EC 3.5.1.18), encoded by WP_071931887.1 or WP_084759490.1.
- LL-2,6-Diaminoheptanedioate <-> Meso-2,6-Diaminoheptanedioate in the cytosol. Diaminopimelate epimerase (EC 5.1.1.7), encoded by WP_071931732.1.
- Meso-2,6-Diaminoheptanedioate + H+ -> CO2 + L-Lysine in the cytosol. Diaminopimelate decarboxylase (EC 4.1.1.20), encoded by WP_071926658.1 or WP_071928139.1 or WP_071931926.1.

Genes: WP_071925870.1, WP_071925869.1, WP_071926658.1, WP_071928139.1, WP_071931926.1, WP_071931732.1, WP_071929186.1, WP_071928217.1, WP_071929180.1, WP_071926659.1, WP_071926661.1, WP_071931887.1, WP_084759490.1, WP_071926269.1, WP_071929913.1, WP_071930042.1, WP_071931888.1, WP_071926660.1, WP_084759556.1

Subsystem: Threonine and Lysine Metabolism